Reactions with no subsystem in Helicobacter pylori Aklavik117
Subsystem of Path2Models BMID000000142149, a genome-scale metabolic model of Helicobacter pylori Aklavik117. It holds 12 reactions and 21 genes.

1. succinate:acceptor oxidoreductase (MNXR56677_i), EC 1.3.99.1
   AH2 + fumarate(2-) <-> succinate(2-) + an oxidized electron acceptor  (intracellular)
   Genes: HPAKL117_00950 or HPAKL117_00955 or HPAKL117_00960

2. O3-acetyl-L-serine:thiosulfate 2-amino-2-carboxyethyltransferase (reducing, L-cysteine-forming) (MNXR15807_i), EC 2.5.1.47, 2.5.1.49, 4.2.99.8
   H(+) + thioredoxin + trioxidosulfanidosulfate(1-) + O-acetyl-L-serine zwitterion <-> thioredoxin disulfide + acetate + L-cysteine zwitterion + HSO(3)(-)  (intracellular)
   Genes: HPAKL117_00520

3. citrate oxaloacetate-lyase (forming acetate from the pro-S carboxymethyl group of citrate) (MNXR1171_i), EC 4.1.3.6
   citrate <-> acetate + oxaloacetate  (intracellular)
   Genes: HPAKL117_00110

4. methanol:hydrogen-peroxide oxidoreductase (MNXR4427_i), EC 1.11.1.21, 1.11.1.6, 1.11.1.7
   2 H2O + formaldehyde <-> methanol + hydrogen peroxide  (intracellular)
   Genes: HPAKL117_02425 or HPAKL117_04190

5. Cystathionine L-homocysteine-lyase (deaminating) (MNXR14767_i), EC 4.4.1.8
   H2O + cystathionine <-> homocysteine zwitterion + NH4(+) + pyruvate  (intracellular)
   Genes: HPAKL117_00515

6. pyruvate:NAD+ 2-oxidoreductase (CoA-acetylating) (MNXR4132_i), EC 1.2.1.-, 1.2.1.51, 1.2.4.1, 1.8.1.4, 2.3.1.12
   CoA + pyruvate + NAD(+) <-> NADH(2-) + CO(2) + acetyl-CoA(4-)  (intracellular)
   Genes: HPAKL117_05190 or HPAKL117_05195 or HPAKL117_05200 or HPAKL117_05205

7. Acetyl-CoA:carbon-dioxide ligase (ADP-forming) (MNXR48676_i), EC 6.4.1.2
   acetyl-CoA(4-) + Carboxybiotin-carboxyl-carrier protein <-> malonyl-CoA(5-) + Holo-[carboxylase]  (intracellular)
   Genes: HPAKL117_02630 or HPAKL117_04550 or HPAKL117_05065 or HPAKL117_05070

8. biotin-carboxyl-carrier-protein:carbon-dioxide ligase (ADP-forming) (MNXR48675_i), EC 6.3.4.14
   ATP + bicarbonate + Holo-[carboxylase] <-> Carboxybiotin-carboxyl-carrier protein + ADP + phosphate  (intracellular)
   Genes: HPAKL117_05070 or HPAKL117_02630 or HPAKL117_04550 or HPAKL117_05065

9. 2-Oxoglutarate dehydrogenase complex (MNXR595_i), EC 1.2.1.52, 1.2.4.2, 1.8.1.4, 2.3.1.61
   CoA + 2-oxoglutarate + NAD(+) <-> NADH(2-) + CO(2) + succinyl-CoA(5-)  (intracellular)
   Genes: HPAKL117_02785 or HPAKL117_02790 or HPAKL117_02795 or HPAKL117_02800

10. 2-oxoglutarate:[dihydrolipoyllysine-residue succinyltransferase]-lipoyllysine 2-oxidoreductase (decarboxylating, acceptor-succinylating) (MNXR48458_i), EC 1.2.4.2
   2 H(+) + 2-oxoglutarate + Enzyme N6-(lipoyl)lysine <-> CO(2) + [Dihydrolipoyllysine-residue succinyltransferase] S-succinyldihydrolipoyllysine  (intracellular)
   Genes: HPAKL117_02785 or HPAKL117_02790 or HPAKL117_02795 or HPAKL117_02800

11. citrate hydroxymutase (MNXR30608_i), EC 4.2.1.3
   isocitrate(3-) <-> citrate  (intracellular)
   Genes: HPAKL117_03715

12. BIOMASS_REACTION
   glycine + L-tyrosine zwitterion + L-aspartate(1-) + L-lysinium(1+) + L-threonine zwitterion + L-isoleucine zwitterion + L-leucine zwitterion + L-valine zwitterion + L-argininium(1+) + L-asparagine zwitterion + glutamate(1-) + L-glutamine zwitterion + L-proline + L-histidine zwitterion + L-alanine zwitterion + L-serine + L-cysteine zwitterion + L-methionine zwitterion + L-phenylalanine + L-tryptophan zwitterion + AMP + GMP(3-) + CMP + UMP(2-) + dAMP + dGMP(2-) + dCMP(2-) + dTMP + glycogen + ATP -> ADP + phosphate + biomass  (biomass)

Genes: HPAKL117_00950, HPAKL117_00955, HPAKL117_00960, HPAKL117_05070, HPAKL117_02630, HPAKL117_04550, HPAKL117_05065, HPAKL117_00520, HPAKL117_02425, HPAKL117_04190, HPAKL117_00515, HPAKL117_03715, HPAKL117_05190, HPAKL117_05195, HPAKL117_05200, HPAKL117_05205, HPAKL117_02785, HPAKL117_02790, HPAKL117_02795, HPAKL117_02800, HPAKL117_00110